Thiamine metabolism - Mycobacterium tuberculosis Erdman = ATCC 35801
KEGG pathway mtn00730
Organism: Mycobacterium tuberculosis Erdman = ATCC 35801 (Prokaryotes > Bacteria > Actinomycetota > Mycobacterium)
Projected from a reference pathway through KEGG orthologs, so not all of it need apply to this organism.
Class: Metabolism > Metabolism of cofactors and vitamins

Thiamine biosynthesis, prokaryotes, AIR (+ DXP/glycine) => TMP/TPP (module M00895, partly present):
1. Sulfur-carrier protein => Adenylyl-[sulfur-carrier protein]. Reaction R07459. No gene is listed for this step.
2. Adenylyl-[sulfur-carrier protein] => Thiocarboxy-[sulfur-carrier protein]. Reaction R07461. No gene is listed for this step.
3. New starting compound: Glycine => Iminoglycine. Glycine + Oxygen <=> Iminoglycine + Hydrogen peroxide (R07463, EC 1.4.3.19). Catalysed by glycine oxidase: thiO (ERDMAN_0457).
4. 1-Deoxy-D-xylulose 5-phosphate + Iminoglycine + Thiocarboxy-[sulfur-carrier protein] => 2-[(2R,5Z)-2-Carboxy-4-methylthiazol-5(2H)-ylidene]ethyl phosphate. 1-Deoxy-D-xylulose 5-phosphate + Iminoglycine + Thiocarboxy-[sulfur-carrier protein] <=> 2-[(2R,5Z)-2-Carboxy-4-methylthiazol-5(2H)-ylidene]ethyl phosphate + Sulfur-carrier protein + 2 H2O (R10247, EC 2.8.1.10). Catalysed by thiazole synthase: thiG (ERDMAN_0459).
5. 2-[(2R,5Z)-2-Carboxy-4-methylthiazol-5(2H)-ylidene]ethyl phosphate => 2-(2-Carboxy-4-methylthiazol-5-yl)ethyl phosphate. Reaction R09977. No gene is listed for this step.
6. New starting compound: Aminoimidazole ribotide => 4-Amino-2-methyl-5-(phosphooxymethyl)pyrimidine. Aminoimidazole ribotide + S-Adenosyl-L-methionine <=> 4-Amino-2-methyl-5-(phosphooxymethyl)pyrimidine + 5'-Deoxyadenosine + L-Methionine + Formate + CO (R03472, EC 4.1.99.17). Catalysed by phosphomethylpyrimidine synthase: thiC (ERDMAN_0466).
7. 4-Amino-2-methyl-5-(phosphooxymethyl)pyrimidine => 4-Amino-5-hydroxymethyl-2-methylpyrimidine diphosphate. ATP + 4-Amino-2-methyl-5-(phosphooxymethyl)pyrimidine <=> ADP + 4-Amino-5-hydroxymethyl-2-methylpyrimidine diphosphate (R04509, EC 2.7.4.7). Catalysed by hydroxymethylpyrimidine/phosphomethylpyrimidine kinase: thiD (ERDMAN_0465).
8. 4-Amino-5-hydroxymethyl-2-methylpyrimidine diphosphate + 2-(2-Carboxy-4-methylthiazol-5-yl)ethyl phosphate => Thiamin monophosphate. 4-Amino-5-hydroxymethyl-2-methylpyrimidine diphosphate + 2-(2-Carboxy-4-methylthiazol-5-yl)ethyl phosphate <=> Thiamin monophosphate + Diphosphate + CO2 (R10712, EC 2.5.1.3). Catalysed by thiamine-phosphate pyrophosphorylase: thiE (ERDMAN_0456).
9. Thiamin monophosphate => Thiamin diphosphate. ATP + Thiamin monophosphate <=> ADP + Thiamin diphosphate (R00617, EC 2.7.4.16). Catalysed by thiamine-monophosphate kinase: thiL (ERDMAN_3263).

Thiamine salvage pathway, HMP/HET => TMP (module M00899, partly present):
1. 5-(2-Hydroxyethyl)-4-methylthiazole => 4-Methyl-5-(2-phosphooxyethyl)thiazole. Reaction R04448. No gene is listed for this step.
2. New starting compound: 4-Amino-5-hydroxymethyl-2-methylpyrimidine => 4-Amino-2-methyl-5-(phosphooxymethyl)pyrimidine. ATP + 4-Amino-5-hydroxymethyl-2-methylpyrimidine <=> ADP + 4-Amino-2-methyl-5-(phosphooxymethyl)pyrimidine (R03471, EC 2.7.1.49). Catalysed by hydroxymethylpyrimidine/phosphomethylpyrimidine kinase: thiD.
3. 4-Amino-2-methyl-5-(phosphooxymethyl)pyrimidine => 4-Amino-5-hydroxymethyl-2-methylpyrimidine diphosphate. Reaction R04509 (thiD), as in step 7 of module M00895.
4. 4-Amino-5-hydroxymethyl-2-methylpyrimidine diphosphate + 4-Methyl-5-(2-phosphooxyethyl)thiazole => Thiamin monophosphate. 4-Amino-5-hydroxymethyl-2-methylpyrimidine diphosphate + 4-Methyl-5-(2-phosphooxyethyl)thiazole <=> Diphosphate + Thiamin monophosphate (R03223, EC 2.5.1.3). Catalysed by thiamine-phosphate pyrophosphorylase: thiE.

Further reactions:
Thiamin monophosphate => Thiamine. Thiamin monophosphate + H2O <=> Thiamine + Orthophosphate (R02135, EC 3.1.3.100). Catalysed by ribosome biogenesis GTPase / thiamine phosphate phosphatase: ERDMAN_3541.
Thiamin diphosphate => Thiamin monophosphate. Thiamin diphosphate + H2O <=> Thiamin monophosphate + Orthophosphate (R00615, EC 3.6.1.-). Catalysed by ribosome biogenesis GTPase / thiamine phosphate phosphatase: ERDMAN_3541.
Thiamin diphosphate => Thiamin triphosphate. Thiamin diphosphate + ADP <=> Thiamin triphosphate + AMP (R11319, EC 2.7.4.3). Catalysed by adenylate kinase: adk (ERDMAN_0806).
D-Glyceraldehyde 3-phosphate + Pyruvate => 1-Deoxy-D-xylulose 5-phosphate. Pyruvate + D-Glyceraldehyde 3-phosphate <=> 1-Deoxy-D-xylulose 5-phosphate + CO2 (R05636, EC 2.2.1.7). Catalysed by 1-deoxy-D-xylulose-5-phosphate synthase: dxs2 (ERDMAN_3700), dxs1 (ERDMAN_2944).
[Enzyme]-cysteine + L-Cysteine => [Enzyme]-S-sulfanylcysteine. [Enzyme]-cysteine + L-Cysteine <=> [Enzyme]-S-sulfanylcysteine + L-Alanine (R07460, EC 2.8.1.7). Catalysed by cysteine desulfurase: iscS (ERDMAN_3311).
